Path2Models BMID000000140480: Naphthalene degradation
Organism: Streptococcus suis ST3
2 reactions and 2 genes.
The model assigns no subsystems; reactions are grouped by the KEGG pathway of their KEGG reaction, so a group may be only a fragment of its pathway. Arrows are two-way because the pipeline did not curate directions.

1. 1-hydroxymethylnaphthalene:NAD+ oxidoreductase, EC 1.1.1.1
   H(+) + NADH(2-) + 1-naphthaldehyde <=> (1-naphthyl)methanol + NAD(+)  (intracellular)
   Genes: SSUST3_0283 or SSUST3_0284

2. (2-naphthyl)methanol:NAD+ oxidoreductase, EC 1.1.1.1, 1.1.1.90
   H(+) + NADH(2-) + 2-naphthaldehyde <=> (2-naphthyl)methanol + NAD(+)  (intracellular)
   Genes: SSUST3_0283 or SSUST3_0284